AGORA2 Staphylococcus aureus HIF003 B2N C, a genome-scale metabolic model of Staphylococcus aureus HIF003 B2N C: subsystems with one or two reactions

Polycyclic aromatic hydrocarbon degradation
1. Salicylate hydroxylase (EC 1.14.13.1) (1H2NPTH)
   1-Hydroxy-2-naphthoate + 2 H+ + NADH + O2 → 1,2-Naphthalenediol + CO2 + H2O + NAD+  (cytosol)
   Genes: SW1_RS12540
2. salicylate,NADH:oxygen oxidoreductase (1-hydroxylating, decarboxylating) (SALCACD), EC 1.14.13.1
   H+ + NADH + O2 + Salicylic acid, o-Hydroxybenzoic acid → Catechol + CO2 + H2O + NAD+  (cytosol)
   Genes: SW1_RS12540

Benzoate degradation
1. 4-oxalocrotonate tautomerase (2HMCOXT), EC 5.3.2.6
   2-Hydroxymuconate ⇌ 4-Oxalocrotonate  (cytosol)
   Genes: SW1_RS07860

Aminobenzoate degradation
1. 4-Nitrophenyl phosphate phosphohydrolase (4NTPPH2), EC 3.1.3.1, 3.1.3.2, 3.1.3.41
   4-nitrophenyl phosphate(2-) + H2O → H+ + phosphate + 4-Hydroxynitrobenzene, p-Nitrophenol  (cytosol)
   Genes: SW1_RS14115
2. Acylamide aminohydrolase (BZAMAH), EC 3.5.1.4
   Benzamide + H2O → benzoate + Ammonium  (cytosol)
   Genes: SW1_RS11160

Methane metabolism
1. D-arabino-3-Hexulose 6-phosphate formaldehyde-lyase (AB6P3HXLL), EC 4.1.2.43
   formaldehyde + D-ribulose 5-phosphate(2-) ⇌ D-arabino-6-Phospho-hex-3-ulose  (cytosol)
   Genes: SW1_RS04285
2. 6-phospho-3-hexuloisomerase (6P3HXI), EC 5.3.1.27
   D-arabino-6-Phospho-hex-3-ulose ⇌ D-Fructose 6-phosphate  (cytosol)
   Genes: SW1_RS04290

Oxidative phosphorylation
1. Cytochrome Cbb3 oxidase (Ubiquinol) (CCOuq), EC 1.10.3.10
   4 H+ [cytosol] + 0.5 O2 [cytosol] + Ubiquinol-8 [cytosol] → H2O [cytosol] + 4 H+ [extracellular space] + Ubiquinone-8 [cytosol]
   Genes: 1156998.3.468_10.peg or 1156998.3.469_9.peg or 1156998.3.470_11.peg or 1156998.3.471_12.peg
2. Inorganic Diphosphatase (PPA), EC 3.6.1.1
   H2O + Diphosphate → H+ + 2 phosphate  (cytosol)
   Genes: SW1_RS10720

tRNA Charging
1. glutamyl-tRNA reductase (GLUTRR), EC 1.2.1.70
   L-Glutamyl-tRNA(Glu) + H+ + NADPH → L-Glutamate 1-semialdehyde + NADP+ + tRNA (Glu)  (cytosol)
   Genes: SW1_RS09320
2. Glutamyl-tRNA synthetase (GLUTRS), EC 6.1.1.17
   ATP + L-glutamate + tRNA (Glu) → AMP + L-Glutamyl-tRNA(Glu) + Diphosphate  (cytosol)
   Genes: SW1_RS04080

Miscellaneous
1. Carboxylic Acid Dissociation (H2CO3D), EC 4.2.1.1
   CO2 + H2O ⇌ H+ + Bicarbonate  (cytosol)

Selenoamino acid metabolism
1. Cystathionine Gamma-Lyase (HMR_7137), EC 4.4.1.1
   H2O + selenomethionine ⇌ 2-Oxobutanoate + Methaneselenol + Ammonium  (cytosol)
   Genes: 1156998.3.2497.peg

Biosynthesis of siderophore group nonribosomal peptides
1. isochorismatase (ICHORT), EC 3.3.2.1
   H2O + Isochorismate → 2,3-Dihydro-2,3-dihydroxybenzoate + Pyruvate  (cytosol)
   Genes: SW1_RS14205

Nitrogen metabolism
1. nitric oxide dioxygenase (NODOx), EC 1.14.12.17
   NADH + 2 Nitric oxide + 2 O2 → H+ + NAD+ + 2 Nitrate  (cytosol)
   Genes: 1156998.3.2288_87.peg
2. nitric oxide dioxygenase (NODOy), EC 1.14.12.17
   NADPH + 2 Nitric oxide + 2 O2 → H+ + NADP+ + 2 Nitrate  (cytosol)
   Genes: 1156998.3.2288_87.peg

Lipoate metabolism
1. RE1944 (RE1944C), EC 2.3.1.65
   ATP + Lipoate ⇌ lipoyl-AMP(1-) + Diphosphate  (cytosol)
   Genes: SW1_RS06180 or SW1_RS15880

Sulfur metabolism
1. sulfite reductase (NADPH2) (SULRi), EC 1.8.1.2
   5 H+ + 3 NADPH + Sulfite → 3 H2O + Hydrogen sulfide + 3 NADP+  (cytosol)
   Genes: 1156998.3.2008_15.peg
2. Thioredoxin reductase (EC 1.8.1.9) (TRDRr)
   H+ + NADPH + Oxidized thioredoxin ⇌ NADP+ + Reduced thioredoxin  (cytosol)
   Genes: SW1_RS05355 or SW1_RS12880 or SW1_RS08435

Others
1. Peptide-methionine thioredoxin-disulfide S-oxidoreductase (TRDOXOX)
   H2O + Peptide-L-methionine + Oxidized thioredoxin ⇌ Peptide-L-methionine (R)-S-oxide + Reduced thioredoxin  (cytosol)
   Genes: SW1_RS08170